Model Exported from COBRA Toolbox (pwendering/COMMIT): Reactions with no subsystem (part 7 of 9)
Organism: an organism or community that the file does not name
1865 reactions and 1264 genes.

1232. MNXR138470_c
   H2O + Melibiose => D-Galactose + D-Glucose  (cytosol)
   Genes: Soil736|Soil736.peg.887

1233. MNXR140007_c
   H2O + Melibiose => 4 D-Galactose + D-glucopyranose  (cytosol)
   Genes: Soil736|Soil736.peg.2279

1234. MNXR133115_c
   D-Glycerate 2-phosphate <=> 3 Phosphoglycerate  (cytosol)
   Genes: Soil736|Soil736.peg.4544 or Soil736|Soil736.peg.3298 or Soil736|Soil736.peg.3920 or Soil736|Soil736.peg.4524 or Soil736|Soil736.peg.738 or Soil736|Soil736.peg.3281

1235. MNXR141891_c
   ATP + Glycerate <=> H+ + 3 Phosphoglycerate + ADP  (cytosol)
   Genes: Soil736|Soil736.peg.474

1236. MNXR132639_c
   3 Phosphoglycerate + NAD+ <=> H+ + NADH + 3-Phosphohydroxypyruvate  (cytosol)
   Genes: Soil736|Soil736.peg.729

1237. MNXR107152_c
   H2O + D-Glycerate 2-phosphate => (R)-Glycerate + Phosphate  (cytosol)
   Genes: Soil736|Soil736.peg.5589

1238. MNXR141907_c
   H2O + D-Glyceraldehyde + NAD+ => 2 H+ + NADH + Glycerate  (cytosol)
   Genes: Soil736|Soil736.peg.3790 or (Soil736|Soil736.peg.5340 and Soil736|Soil736.peg.1589) or Soil736|Soil736.peg.5338

1239. MNXR104940_c
   ATP + D-Glyceraldehyde => H+ + ADP + Glyceraldehyde 3-phosphate  (cytosol)
   Genes: Soil736|Soil736.peg.2623

1240. MNXR115936_c
   H2O + D-Glyceraldehyde + Acceptor => H+ + (R)-Glycerate + Donor-H2  (cytosol)
   Genes: Soil736|Soil736.peg.4327 or Soil736|Soil736.peg.4813 or Soil736|Soil736.peg.1998

1241. MNXR102510_c
   Sedoheptulose 7-phosphate + ATP <=> H+ + Sedoheptulose 1,7-bisphosphate + ADP  (cytosol)
   Genes: Soil736|Soil736.peg.2786

1242. MNXR104279_c
   Sedoheptulose 1,7-bisphosphate + H2O => 2 Sedoheptulose 7-phosphate + Phosphate  (cytosol)
   Genes: Soil736|Soil736.peg.1039

1243. MNXR103376_c
   Cytidine + Phosphate <=> Alpha-D-Ribose 1-phosphate + Cytosine  (cytosol)
   Genes: Soil736|Soil736.peg.3526

1244. MNXR96927_c
   H+ + H2O + Cytosine => Ammonium + Uracil  (cytosol)
   Genes: Soil736|Soil736.peg.4665 or Soil736|Soil736.peg.5396

1245. MNXR103344_c
   Deoxyadenosine + Phosphate <=> Adenine + 2-deoxy-alpha-D-ribose 1-phosphate  (cytosol)
   Genes: Soil736|Soil736.peg.3943 or Soil736|Soil736.peg.32 or Soil736|Soil736.peg.2215

1246. MNXR103346_c
   Deoxyguanosine + Phosphate <=> Guanine + 2-deoxy-alpha-D-ribose 1-phosphate  (cytosol)
   Genes: Soil736|Soil736.peg.545 or Soil736|Soil736.peg.2167 or Soil736|Soil736.peg.3586 or Soil736|Soil736.peg.1969 or Soil736|Soil736.peg.424

1247. MNXR103116_c
   2-deoxy-alpha-D-ribose 1-phosphate <=> 2-Deoxy-D-ribose 5-phosphate  (cytosol)
   Genes: Soil736|Soil736.peg.471

1248. MNXR97787_c
   2-Deoxy-D-ribose 5-phosphate => Glyceraldehyde 3-phosphate + Acetaldehyde  (cytosol)
   Genes: Soil736|Soil736.peg.3082

1249. MNXR140148_c
   D-Ribose + ATP => H+ + ADP + 3 ribose 5 phosphate  (cytosol)
   Genes: Soil736|Soil736.peg.798 or Soil736|Soil736.peg.1341

1250. MNXR103349_c
   Xanthosine + Phosphate => Xanthine + Alpha-D-Ribose 1-phosphate  (cytosol)
   Genes: Soil736|Soil736.peg.5587

1251. MNXR100383_c
   2 Ammonium + XMP + ATP => 2 H+ + Diphosphate + GMP + AMP  (cytosol)
   Genes: Soil736|Soil736.peg.4736

1252. MNXR100392_c
   H2O + Guanosine => D-Ribose + Guanine  (cytosol)
   Genes: Soil736|Soil736.peg.1472

1253. MNXR97173_c
   H2O + DATP => H+ + Diphosphate + DAMP  (cytosol)
   Genes: Soil736|Soil736.peg.871

1254. MNXR102036_c
   H2O + DAMP => Deoxyadenosine + Phosphate  (cytosol)
   Genes: Soil736|Soil736.peg.4325

1255. MNXR97076_c
   H+ + H2O + Deoxyadenosine => Ammonium + Deoxyinosine  (cytosol)
   Genes: Soil736|Soil736.peg.5396

1256. MNXR96117_c
   ATP + DAMP => DADP + ADP  (cytosol)
   Genes: Soil736|Soil736.peg.517

1257. MNXR97145_c
   H+ + DADP + Phosphoenolpyruvate => Pyruvate + DATP  (cytosol)
   Genes: Soil736|Soil736.peg.1360

1258. MNXR104063_c
   GDP + Glutaredoxin (reduced) => H2O + DGDP + Glutaredoxin (oxidized)  (cytosol)
   Genes: Soil736|Soil736.peg.2833 or Soil736|Soil736.peg.293 or Soil736|Soil736.peg.3212 or Soil736|Soil736.peg.3635 or Soil736|Soil736.peg.3840 or (Soil736|Soil736.peg.3209 and Soil736|Soil736.peg.3211)

1259. MNXR97320_c
   ATP + DGMP <=> DGDP + ADP  (cytosol)

1260. MNXR96118_c
   ATP + DGDP => DGTP + ADP  (cytosol)
   Genes: Soil736|Soil736.peg.504 or Soil736|Soil736.peg.2286 or Soil736|Soil736.peg.3103 or Soil736|Soil736.peg.3335 or Soil736|Soil736.peg.3487 or Soil736|Soil736.peg.3921 or Soil736|Soil736.peg.5347

1261. MNXR102049_c
   H2O + DGTP => H+ + Diphosphate + DGMP  (cytosol)
   Genes: Soil736|Soil736.peg.1896 or Soil736|Soil736.peg.871

1262. MNXR102038_c
   H2O + DGMP => Deoxyguanosine + Phosphate  (cytosol)
   Genes: Soil736|Soil736.peg.1479 or Soil736|Soil736.peg.3389 or Soil736|Soil736.peg.3466 or Soil736|Soil736.peg.4752 or Soil736|Soil736.peg.3633 or Soil736|Soil736.peg.750 or Soil736|Soil736.peg.713 or Soil736|Soil736.peg.3471 or Soil736|Soil736.peg.4356

1263. MNXR97323_c
   ATP + Deoxyguanosine => H+ + DGMP + ADP  (cytosol)
   Genes: Soil736|Soil736.peg.100 or Soil736|Soil736.peg.2145 or Soil736|Soil736.peg.3381 or Soil736|Soil736.peg.3731 or Soil736|Soil736.peg.3744 or Soil736|Soil736.peg.400 or Soil736|Soil736.peg.4418 or Soil736|Soil736.peg.4684 or Soil736|Soil736.peg.5154 or Soil736|Soil736.peg.5238

1264. MNXR102057_c
   H2O + DGTP => H+ + Inorganic triphosphate + Deoxyguanosine  (cytosol)
   Genes: Soil736|Soil736.peg.3526

1265. MNXR95451_c
   AMP + Inorganic triphosphate <=> Diphosphate + ADP  (cytosol)
   Genes: Soil736|Soil736.peg.3103 or Soil736|Soil736.peg.3921

1266. MNXR103069_c
   H2O + Inorganic triphosphate => Diphosphate + Phosphate  (cytosol)
   Genes: Soil736|Soil736.peg.2222

1267. MNXR95613_c
   H+ + DGDP + Phosphoenolpyruvate => Pyruvate + DGTP  (cytosol)
   Genes: Soil736|Soil736.peg.2473

1268. MNXR104067_c
   UDP + Glutaredoxin (reduced) => H2O + DUDP + Glutaredoxin (oxidized)  (cytosol)
   Genes: Soil736|Soil736.peg.538

1269. MNXR101936_c
   CDP + ATP => CTP + ADP  (cytosol)
   Genes: Soil736|Soil736.peg.4131

1270. MNXR97202_c
   H+ + H2O + CTP => UTP + Ammonium  (cytosol)

1271. MNXR96944_c
   UTP + Ammonium + ATP => 2 H+ + CTP + ADP + Phosphate  (cytosol)
   Genes: Soil736|Soil736.peg.4388

1272. MNXR102045_c
   H2O + CTP => H+ + CDP + Phosphate  (cytosol)
   Genes: Soil736|Soil736.peg.871

1273. MNXR102053_c
   H2O + CTP => H+ + Diphosphate + CMP  (cytosol)
   Genes: Soil736|Soil736.peg.871

1274. MNXR104078_c
   2 H+ + 2 Flavodoxin reduced + CTP => 2 Flavodoxin semi oxidized + H2O + DCTP  (cytosol)
   Genes: Soil736|Soil736.peg.3561

1275. MNXR96945_c
   UTP + H2O + ATP + L-Glutamine => 2 H+ + CTP + ADP + L-Glutamate + Phosphate  (cytosol)
   Genes: Soil736|Soil736.peg.4397

1276. MNXR101935_c
   UDP + ATP <=> UTP + ADP  (cytosol)
   Genes: Soil736|Soil736.peg.3257

1277. MNXR102055_c
   UTP + H2O => H+ + Diphosphate + UMP  (cytosol)
   Genes: Soil736|Soil736.peg.1896 or Soil736|Soil736.peg.871

1278. MNXR100892_c
   H2O + ITP => H+ + IDP + Phosphate  (cytosol)
   Genes: Soil736|Soil736.peg.2706

1279. MNXR102056_c
   H2O + ITP => H+ + Diphosphate + IMP  (cytosol)
   Genes: Soil736|Soil736.peg.1039

1280. MNXR105164_c
   Uridine + ITP => H+ + IDP + UMP  (cytosol)

1281. MNXR102525_c
   H2O + Phosphoenolpyruvate => Pyruvate + Phosphate  (cytosol)
   Genes: Soil736|Soil736.peg.5049

1282. MNXR100460_c
   H+ + GDP + Phosphoenolpyruvate => Pyruvate + GTP  (cytosol)
   Genes: Soil736|Soil736.peg.1471

1283. MNXR101715_c
   O2 + (S)-malate <=> Hydrogen peroxide + Oxaloacetate  (cytosol)
   Genes: Soil736|Soil736.peg.3111

1284. MNXR97508_c
   FAD + (S)-malate <=> FADH2 + Oxaloacetate  (cytosol)
   Genes: Soil736|Soil736.peg.3983

1285. MNXR97508_c_r
   FADH2 + Oxaloacetate => FAD + (S)-malate  (cytosol)
   Genes: Soil736|Soil736.peg.3983

1286. MNXR99705_c
   (S)-malate <=> H2O + Fumarate  (cytosol)
   Genes: Soil736|Soil736.peg.569 or Soil736|Soil736.peg.2388

1287. MNXR99705_c_r
   H2O + Fumarate => (S)-malate  (cytosol)
   Genes: Soil736|Soil736.peg.2603

1288. MNXR106478_c
   ATP + NDP => ADP + Nucleoside triphosphate  (cytosol)
   Genes: Soil736|Soil736.peg.1324

1289. MNXR100482_c
   CO2 + H2O <=> H+ + Bicarbonate  (cytosol)
   Genes: Soil736|Soil736.peg.1693 or Soil736|Soil736.peg.2556

1290. MNXR96330_c
   ATP + Bicarbonate + Holo carboxylase <=> H+ + Carboxybiotin carboxyl carrier protein + ADP + Phosphate  (cytosol)
   Genes: Soil736|Soil736.peg.3382 or Soil736|Soil736.peg.3314 or Soil736|Soil736.peg.1831

1291. MNXR114256_c
   ATP + Bicarbonate <=> Carboxyphosphate + ADP  (cytosol)
   Genes: Soil736|Soil736.peg.2412 or Soil736|Soil736.peg.2411

1292. MNXR114257_c
   Carboxyphosphate + 2 Ammonium <=> Carbamate + Phosphate  (cytosol)
   Genes: Soil736|Soil736.peg.572

1293. MNXR96481_c
   2 H+ + Carbamate => CO2 + Ammonium  (cytosol)
   Genes: Soil736|Soil736.peg.4058

1294. MNXR100634_c
   3-Hydroxy-2-methylpropanoate + NAD+ <=> H+ + NADH + 3 Oxo 2 methylpropanoate  (cytosol)
   Genes: Soil736|Soil736.peg.4195 or Soil736|Soil736.peg.1047 or Soil736|Soil736.peg.2358

1295. MNXR114956_c
   CoA + H2O + 3 Oxo 2 methylpropanoate + NAD+ => H+ + NADH + Bicarbonate + Propanoyl-CoA  (cytosol)
   Genes: Soil736|Soil736.peg.4359

1296. MNXR138516_c
   H2O + (S)-3-Hydroxyisobutyryl-CoA => H+ + (S)-3-hydroxy-isobutanoate + CoA  (cytosol)
   Genes: Soil736|Soil736.peg.1484

1297. MNXR100663_c
   (S)-3-hydroxy-isobutanoate + NAD+ => H+ + NADH + (S)-Methylmalonate semialdehyde  (cytosol)
   Genes: Soil736|Soil736.peg.1369

1298. MNXR115069_c
   Isobutyryl-CoA + BCAA-dehydrogenase-DH-lipoyl <=> BCAA-dehydrogenase-2MP-DH-lipoyl + CoA  (cytosol)
   Genes: Soil736|Soil736.peg.1589 or Soil736|Soil736.peg.5338

1299. MNXR114962_c
   H+ + 3-Methyl-2-oxobutanoate + BCAA-dehydrogenase-lipoyl <=> BCAA-dehydrogenase-2MP-DH-lipoyl + CO2  (cytosol)
   Genes: Soil736|Soil736.peg.3817 or Soil736|Soil736.peg.3864 or Soil736|Soil736.peg.4857

1300. MNXR95319_c
   H+ + FAD + Isobutyryl-CoA => FADH2 + 2-Methylprop-2-enoyl-CoA  (cytosol)
   Genes: Soil736|Soil736.peg.912

1301. MNXR141984_c
   ATP + L-Alanine + UDP MurNAc => H+ + ADP + Phosphate + UDP-N-acetylmuramoyl-L-alanine  (cytosol)
   Genes: Soil736|Soil736.peg.1076

1302. MNXR135560_c
   Glycine => 3 H+ + Iminoglycine  (cytosol)
   Genes: Soil736|Soil736.peg.4351 or Soil736|Soil736.peg.4300 or Soil736|Soil736.peg.685 or Soil736|Soil736.peg.4369

1303. MNXR95695_c
   H+ + Glycine + Succinyl-CoA => CoA + CO2 + 5-Amino-4-oxopentanoate  (cytosol)
   Genes: Soil736|Soil736.peg.698

1304. MNXR103402_c
   L-Threonine + NAD+ => H+ + NADH + L-2-Amino-3-oxobutanoate  (cytosol)
   Genes: Soil736|Soil736.peg.4736 or Soil736|Soil736.peg.891

1305. MNXR100313_c_2
   L-2-Amino-3-oxobutanoate + CoA => Acetyl-CoA + Glycine  (cytosol)
   Genes: Soil736|Soil736.peg.5095 or Soil736|Soil736.peg.5384 or (Soil736|Soil736.peg.5384 and Soil736|Soil736.peg.5385 and Soil736|Soil736.peg.5386) or (Soil736|Soil736.peg.2707 and Soil736|Soil736.peg.2708 and Soil736|Soil736.peg.2709 and Soil736|Soil736.peg.2710)

1306. MNXR104714_c
   L-Threonine => Ammonium + 2-Oxobutanoate  (cytosol)
   Genes: Soil736|Soil736.peg.1856

1307. MNXR97021_c
   O-Phospho-L-homoserine + L-Cysteine => L-Cystathionine + Phosphate  (cytosol)
   Genes: Soil736|Soil736.peg.1131

1308. MNXR138161_c
   H2O + L-Cystathionine => Ammonium + Pyruvate + L-Homocysteine  (cytosol)
   Genes: Soil736|Soil736.peg.3626

1309. MNXR138507_c
   S-Methyl-L-methionine + L-Homocysteine => H+ + 2 L-Methionine  (cytosol)
   Genes: Soil736|Soil736.peg.2089

1310. MNXR140988_c
   L-Cysteine + L-Homocysteine => L-Cystathionine + hydrogen sulfide  (cytosol)
   Genes: Soil736|Soil736.peg.3382

1311. MNXR139032_c
   H2O + L-Homocysteine => 2 Ammonium + 2-Oxobutanoate + hydrogen sulfide  (cytosol)
   Genes: Soil736|Soil736.peg.5102 or Soil736|Soil736.peg.1577 or Soil736|Soil736.peg.1581 or Soil736|Soil736.peg.931 or Soil736|Soil736.peg.516 or Soil736|Soil736.peg.2870

1312. MNXR142121_c
   5-Methyltetrahydrofolate + NAD+ <=> H+ + NADH + 5 10 Methylenetetrahydrofolate  (cytosol)
   Genes: Soil736|Soil736.peg.1661

1313. MNXR138674_c
   2 H2O + ATP + 5-Oxoproline => H+ + ADP + L-Glutamate + Phosphate  (cytosol)
   Genes: Soil736|Soil736.peg.507

1314. MNXR139058_c
   H2O + Taurine + 2 Ferricytochrome c C42H52FeN8O6S2 <=> 2 H+ + 2 Ammonium + sulfoacetaldehyde + 4 Ferrocytochrome C  (cytosol)
   Genes: Soil736|Soil736.peg.3983

1315. MNXR138828_c
   O-Succinyl-L-homoserine + Hydrogen sulfide => H+ + Succinate + L-Homocysteine  (cytosol)
   Genes: Soil736|Soil736.peg.2699 or (Soil736|Soil736.peg.3387 and Soil736|Soil736.peg.3625)

1316. MNXR104634_c
   L-selenocysteine + O-Succinyl-L-homoserine <=> Succinate + L-selenocystathionine  (cytosol)
   Genes: Soil736|Soil736.peg.3943 or Soil736|Soil736.peg.32 or Soil736|Soil736.peg.2215

1317. MNXR104317_c
   seleno-L-homocysteine + L-Serine <=> H2O + L-selenocystathionine  (cytosol)
   Genes: Soil736|Soil736.peg.3625

1318. MNXR113964_c
   (R)-citramalate + Succinyl-CoA <=> (3R)-Citramalyl-CoA + Succinate  (cytosol)
   Genes: Soil736|Soil736.peg.5101 or Soil736|Soil736.peg.4954

1319. MNXR104382_c
   O-Succinyl-L-homoserine + Hydrogen sulfide => Homocysteine + Succinate  (cytosol)
   Genes: Soil736|Soil736.peg.729

1320. MNXR100577_c
   Homocysteine + S-Adenosyl-L-methionine => H+ + S-Adenosyl-L-homocysteine + L-Methionine  (cytosol)
   Genes: Soil736|Soil736.peg.249 or Soil736|Soil736.peg.3809 or Soil736|Soil736.peg.3825 or Soil736|Soil736.peg.5577

1321. MNXR95631_c
   O Acetyl L homoserine C6H11NO4 + Hydrogen sulfide => Homocysteine + Acetate  (cytosol)
   Genes: Soil736|Soil736.peg.1178

1322. MNXR96994_c
   H2O + L-Cysteine => 2 Ammonium + Pyruvate + hydrogen sulfide  (cytosol)
   Genes: Soil736|Soil736.peg.2389 or Soil736|Soil736.peg.554 or Soil736|Soil736.peg.556

1323. MNXR107552_c_r
   L-Cysteine + O-Succinyl-L-homoserine => Succinate + D-cystathionine  (cytosol)
   Genes: Soil736|Soil736.peg.554

1324. MNXR104384_c
   H2O + O-Succinyl-L-homoserine => H+ + Ammonium + 2-Oxobutanoate + Succinate  (cytosol)
   Genes: Soil736|Soil736.peg.970

1325. MNXR95024_c
   H2O + O-Phospho-4-hydroxy-L-threonine => 4-Hydroxy-L-threonine + Phosphate  (cytosol)
   Genes: Soil736|Soil736.peg.517

1326. MNXR95023_c
   4-Hydroxy-L-threonine + ATP => H+ + ADP + O-Phospho-4-hydroxy-L-threonine  (cytosol)
   Genes: Soil736|Soil736.peg.1856

1327. MNXR103260_c
   H2O + O-Phospho-L-serine => L-Serine + Phosphate  (cytosol)

1328. MNXR104339_c
   L-Serine => Ammonium + Pyruvate  (cytosol)

1329. MNXR104946_c
   Indole + L-Serine => H2O + L-Tryptophan  (cytosol)
   Genes: Soil736|Soil736.peg.3530 and Soil736|Soil736.peg.3531

1330. MNXR101242_c
   NADP+ + L-Serine => H+ + 2-Aminomalonate semialdehyde + NADPH  (cytosol)
   Genes: Soil736|Soil736.peg.2185

1331. MNXR97797_c
   NADP+ + D-Serine <=> H+ + 2-Aminomalonate semialdehyde + NADPH  (cytosol)
   Genes: Soil736|Soil736.peg.2977

1332. MNXR104348_c
   L-Serine => D-Serine  (cytosol)
   Genes: Soil736|Soil736.peg.3776

1333. MNXR104338_c
   D-Serine => Ammonium + Pyruvate  (cytosol)
   Genes: Soil736|Soil736.peg.3072 or Soil736|Soil736.peg.5524 or Soil736|Soil736.peg.891

1334. MNXR115944_c
   Glycolate + Acceptor => Glyoxylate + Donor-H2  (cytosol)
   Genes: Soil736|Soil736.peg.1632

1335. MNXR117713_c
   androst-4-ene-3,17-dione + Acceptor => androsta-1,4-diene-3,17-dione + Donor-H2  (cytosol)
   Genes: Soil736|Soil736.peg.966 or Soil736|Soil736.peg.1192

1336. MNXR112092_c
   NADP+ + Choline <=> H+ + Betaine aldehyde + NADPH  (cytosol)
   Genes: Soil736|Soil736.peg.3446

1337. MNXR99617_c
   2 H+ + H2O + N-Formimidoyl-L-glutamate => N-Formyl-L-glutamate + Ammonium  (cytosol)
   Genes: (Soil736|Soil736.peg.854 and Soil736|Soil736.peg.855 and Soil736|Soil736.peg.856) or (Soil736|Soil736.peg.853 and Soil736|Soil736.peg.854 and Soil736|Soil736.peg.855 and Soil736|Soil736.peg.856)

1338. MNXR137949_c
   H+ + H2O + 4-Imidazolone-5-propanoate => N Formimino L glutamate  (cytosol)
   Genes: Soil736|Soil736.peg.1178

1339. MNXR107887_c
   L-Histidinol + NAD+ <=> H+ + NADH + L Histidinal  (cytosol)
   Genes: Soil736|Soil736.peg.4300 or Soil736|Soil736.peg.4351 or Soil736|Soil736.peg.4369 or Soil736|Soil736.peg.685

1340. MNXR106847_c
   H2O + L Histidinal + NAD+ => 2 H+ + NADH + L-Histidine  (cytosol)
   Genes: Soil736|Soil736.peg.3737 or Soil736|Soil736.peg.2571 or Soil736|Soil736.peg.164

1341. MNXR112205_c
   H+ + 2-C-methyl-D-erythritol 2,4-cyclodiphosphate + 4 Reducedferredoxin => H2O + 1-hydroxy-2-methyl-2-(E)-butenyl 4-diphosphate + 4 Oxidizedferredoxin  (cytosol)
   Genes: Soil736|Soil736.peg.5101

1342. MNXR100874_c
   H+ + NADH + 1-hydroxy-2-methyl-2-(E)-butenyl 4-diphosphate => H2O + NAD+ + Isopentenyl diphosphate  (cytosol)
   Genes: Soil736|Soil736.peg.4318

1343. MNXR97778_c
   Farnesyl diphosphate + 7 Isopentenyl diphosphate => 7 Diphosphate + All trans Decaprenyl diphosphate  (cytosol)
   Genes: Soil736|Soil736.peg.4325

1344. MNXR105052_c
   All trans Decaprenyl diphosphate + Isopentenyl diphosphate => Diphosphate + Undecaprenyl diphosphate  (cytosol)
   Genes: Soil736|Soil736.peg.2787

1345. MNXR102153_c
   Farnesyl diphosphate + 5 Isopentenyl diphosphate => 5 Diphosphate + All-trans-Octaprenyl diphosphate  (cytosol)
   Genes: Soil736|Soil736.peg.736

1346. MNXR97406_c
   1,4-Dihydroxy-2-naphthoate + All-trans-Octaprenyl diphosphate => H+ + Diphosphate + CO2 + 2-Demethylmenaquinone 8  (cytosol)

1347. MNXR95823_c
   S-Adenosyl-L-methionine + 2-Demethylmenaquinone 8 => H+ + S-Adenosyl-L-homocysteine + Menaquinone 8  (cytosol)
   Genes: Soil736|Soil736.peg.5319

1348. MNXR96092_c
   L-Aspartate + Menaquinone 8 => H+ + Menaquinol 8 + Iminoaspartate  (cytosol)
   Genes: Soil736|Soil736.peg.1918

1349. MNXR97421_c
   (S)-Dihydroorotate + Menaquinone 8 => Menaquinol 8 + Orotate  (cytosol)
   Genes: Soil736|Soil736.peg.2409

1350. MNXR99213_c
   FADH2 + Menaquinone 8 => Menaquinol 8 + FAD  (cytosol)
   Genes: (Soil736|Soil736.peg.158 and Soil736|Soil736.peg.3585) or (Soil736|Soil736.peg.3951 and Soil736|Soil736.peg.545)

1351. MNXR101441_c
   Menaquinone 8 + L-Malate => Menaquinol 8 + Oxaloacetate  (cytosol)

1352. MNXR101863_c
   H+ + NADH + Menaquinone 8 => Menaquinol 8 + NAD+  (cytosol)
   Genes: Soil736|Soil736.peg.3407 and Soil736|Soil736.peg.5188

1353. MNXR100341_c
   2-Demethylmenaquinone 8 + Glycolate => 2-Demethylmenaquinol 8 + Glyoxylate  (cytosol)
   Genes: Soil736|Soil736.peg.2427

1354. MNXR101876_c
   H+ + NADH + 2-Demethylmenaquinone 8 => 2-Demethylmenaquinol 8 + NAD+  (cytosol)
   Genes: Soil736|Soil736.peg.4911

1355. MNXR97408_c
   H+ + 1,4-Dihydroxy-2-naphthoate + 2 All-trans-Octaprenyl diphosphate => Diphosphate + CO2 + 2-Demethylmenaquinol 8  (cytosol)
   Genes: Soil736|Soil736.peg.2074 or Soil736|Soil736.peg.2076 or Soil736|Soil736.peg.2077 or Soil736|Soil736.peg.2078

1356. MNXR109713_c
   all trans Heptaprenyl diphosphate + Isopentenyl diphosphate => H+ + Diphosphate + All-trans-Octaprenyl diphosphate  (cytosol)
   Genes: Soil736|Soil736.peg.729

1357. MNXR100621_c
   all trans Hexaprenyl diphosphate + Isopentenyl diphosphate => H+ + Diphosphate + all trans Heptaprenyl diphosphate  (cytosol)
   Genes: Soil736|Soil736.peg.3216

1358. MNXR100137_c
   Geranylgeranyl diphosphate + Isopentenyl diphosphate => H+ + Diphosphate + pendp  (cytosol)
   Genes: Soil736|Soil736.peg.4707

1359. MNXR103150_c
   pendp + Isopentenyl diphosphate => H+ + all trans Hexaprenyl diphosphate + Diphosphate  (cytosol)
   Genes: Soil736|Soil736.peg.5341

1360. MNXR116958_c
   Geranylgeranyl diphosphate + 3 Isopentenyl diphosphate => 3 Diphosphate + all trans Heptaprenyl diphosphate  (cytosol)
   Genes: Soil736|Soil736.peg.11

1361. MNXR112684_c
   Farnesyl diphosphate + 4 Isopentenyl diphosphate => 4 Diphosphate + all trans Heptaprenyl diphosphate  (cytosol)
   Genes: Soil736|Soil736.peg.3049

1362. MNXR99650_c
   Farnesyl diphosphate + Isopentenyl diphosphate => Diphosphate + Geranylgeranyl diphosphate  (cytosol)
   Genes: Soil736|Soil736.peg.1472 or Soil736|Soil736.peg.1095

1363. MNXR110252_c
   Farnesyl diphosphate + 8 Isopentenyl diphosphate => 8 Diphosphate + Bactoprenyl diphosphate  (cytosol)
   Genes: Soil736|Soil736.peg.2061

1364. MNXR134586_c
   H2O + Bactoprenyl diphosphate => 2 H+ + Undecaprenyl phosphate + Phosphate  (cytosol)
   Genes: Soil736|Soil736.peg.766 or Soil736|Soil736.peg.3464 or Soil736|Soil736.peg.4016

1365. MNXR109723_c
   H2O + Bactoprenyl diphosphate => H+ + di-trans,octa-cis-undecaprenyl phosphate + Phosphate  (cytosol)
   Genes: Soil736|Soil736.peg.4564

1366. MNXR97525_c
   H+ + NADPH + 1-hydroxy-2-methyl-2-(E)-butenyl 4-diphosphate => Dimethylallyl diphosphate + H2O + NADP+  (cytosol)
   Genes: Soil736|Soil736.peg.5340 or (Soil736|Soil736.peg.3790 and Soil736|Soil736.peg.5338) or Soil736|Soil736.peg.1589

1367. MNXR100810_c
   H+ + NADPH + 1-hydroxy-2-methyl-2-(E)-butenyl 4-diphosphate => H2O + NADP+ + Isopentenyl diphosphate  (cytosol)
   Genes: Soil736|Soil736.peg.474

1368. MNXR107488_c
   itaconate + Succinyl-CoA => itaconyl-CoA + Succinate  (cytosol)
   Genes: Soil736|Soil736.peg.3625

1369. MNXR100884_c
   CoA + itaconate + ATP <=> itaconyl-CoA + ADP + Phosphate  (cytosol)
   Genes: Soil736|Soil736.peg.3625

1370. MNXR99898_c
   H+ + NADH + L-Glutamate 5-phosphate => L-Glutamate 5-semialdehyde + NAD+ + Phosphate  (cytosol)
   Genes: Soil736|Soil736.peg.5316

1371. MNXR112933_c
   NADH + Methanesulfonate + O2 => 3 Sulfite + H2O + Formaldehyde + NAD+  (cytosol)
   Genes: Soil736|Soil736.peg.2156

1372. MNXR95634_c
   Methanethiol CH4S + O Acetyl L homoserine C6H11NO4 => H+ + Acetate + L-Methionine  (cytosol)
   Genes: Soil736|Soil736.peg.871

1373. MNXR95432_c
   H+ + H2O + Adenosine => Ammonium + Inosine  (cytosol)
   Genes: Soil736|Soil736.peg.2398 or Soil736|Soil736.peg.3376

1374. MNXR95456_c
   Adenosine + ATP => H+ + AMP + ADP  (cytosol)
   Genes: Soil736|Soil736.peg.5396

1375. MNXR95459_c
   H2O + Adenosine => Adenine + D-Ribose  (cytosol)
   Genes: Soil736|Soil736.peg.4831

1376. MNXR95191_c
   H2O + 4-Aminobutanal + NAD+ => 2 H+ + NADH + 4-Aminobutanoate  (cytosol)
   Genes: Soil736|Soil736.peg.1914 or Soil736|Soil736.peg.2572 or Soil736|Soil736.peg.273

1377. MNXR103334_c
   Putrescine + H2O + O2 => 2 Ammonium + Hydrogen peroxide + 4-Aminobutanal  (cytosol)
   Genes: Soil736|Soil736.peg.3032

1378. MNXR95529_c
   H2O + Agmatine => N-Carbamoylputrescine + Ammonium  (cytosol)
   Genes: Soil736|Soil736.peg.3375

1379. MNXR96483_c
   2 H+ + N-Carbamoylputrescine + 2 H2O => Putrescine + Ammonium + Bicarbonate  (cytosol)
   Genes: Soil736|Soil736.peg.2411 or Soil736|Soil736.peg.2412

1380. MNXR96800_c
   2 H+ + N-Carbamoylputrescine + H2O => Putrescine + CO2 + 2 Ammonium  (cytosol)
   Genes: Soil736|Soil736.peg.777

1381. MNXR96077_c
   H+ + L-Aspartate => CO2 + Beta-Alanine  (cytosol)
   Genes: Soil736|Soil736.peg.2749 and Soil736|Soil736.peg.3713

1382. MNXR96088_c
   H2O + O2 + L-Aspartate => Ammonium + Hydrogen peroxide + Oxaloacetate  (cytosol)
   Genes: Soil736|Soil736.peg.1918

1383. MNXR96091_c
   Ubiquinone-8 + L-Aspartate => H+ + Ubiquinol-8 + Iminoaspartate  (cytosol)
   Genes: Soil736|Soil736.peg.1918

1384. MNXR96094_c
   O2 + L-Aspartate => H+ + Hydrogen peroxide + Iminoaspartate  (cytosol)
   Genes: Soil736|Soil736.peg.3953

1385. MNXR96099_c
   L-Aspartate => Ammonium + Fumarate  (cytosol)
   Genes: Soil736|Soil736.peg.2277

1386. MNXR96085_c
   ATP + L-Aspartate => 4-Phospho-L-aspartate + ADP  (cytosol)
   Genes: Soil736|Soil736.peg.1578

1387. MNXR96039_c_2
   H+ + 4-Phospho-L-aspartate + NADPH => L-Aspartate 4-semialdehyde + NADP+ + Phosphate  (cytosol)

1388. MNXR103121_c
   Prephenate + NAD+ => NADH + CO2 + 3-(4-Hydroxyphenyl)pyruvate  (cytosol)
   Genes: Soil736|Soil736.peg.1630

1389. MNXR138717_c
   H+ + Prephenate => CO2 + H2O + Phenylpyruvate  (cytosol)
   Genes: Soil736|Soil736.peg.1688 or Soil736|Soil736.peg.1860

1390. MNXR97134_c
   D-Alanine + H2O + O2 => Ammonium + Hydrogen peroxide + Pyruvate  (cytosol)
   Genes: Soil736|Soil736.peg.2977 or Soil736|Soil736.peg.3067

1391. MNXR95678_c
   2 D-Alanine + ATP => H+ + D-Alanyl-D-alanine + ADP + Phosphate  (cytosol)
   Genes: Soil736|Soil736.peg.3257

1392. MNXR95414_c
   O-Acetyl-L-serine + hydrogen selenide => H+ + Acetate + L-selenocysteine  (cytosol)
   Genes: Soil736|Soil736.peg.2890

1393. MNXR108282_c
   3 H2O + 3 NADP+ + hydrogen selenide => 5 H+ + selenite + 3 NADPH  (cytosol)
   Genes: Soil736|Soil736.peg.3703

1394. MNXR104060_c
   ADP + Reduced thioredoxin => Oxidized thioredoxin + H2O + DADP  (cytosol)
   Genes: Soil736|Soil736.peg.3209 and Soil736|Soil736.peg.3211

1395. MNXR104062_c
   GDP + Reduced thioredoxin => Oxidized thioredoxin + H2O + DGDP  (cytosol)
   Genes: Soil736|Soil736.peg.3209 and Soil736|Soil736.peg.3211

1396. MNXR104066_c
   UDP + Reduced thioredoxin => Oxidized thioredoxin + H2O + DUDP  (cytosol)
   Genes: Soil736|Soil736.peg.3209 and Soil736|Soil736.peg.3211

1397. MNXR104815_c
   Hydrogen peroxide + Reduced thioredoxin => Oxidized thioredoxin + 2 H2O  (cytosol)

1398. MNXR95901_c
   Adenosine 5'-phosphosulfate + Reduced thioredoxin => H+ + Sulfite + AMP + Oxidized thioredoxin  (cytosol)
   Genes: Soil736|Soil736.peg.4290

1399. MNXR102376_c
   3'-Phosphoadenylyl sulfate + Reduced thioredoxin => H+ + Sulfite + Oxidized thioredoxin + Adenosine 3',5'-bisphosphate  (cytosol)
   Genes: Soil736|Soil736.peg.1326 or Soil736|Soil736.peg.2699 or Soil736|Soil736.peg.3387

1400. MNXR96321_c
   H2O + Adenosine 3',5'-bisphosphate => AMP + Phosphate  (cytosol)
   Genes: Soil736|Soil736.peg.3778

1401. MNXR123317_c
   Menaquinone + (S)-Dihydroorotate => Orotate + Menaquinol  (cytosol)
   Genes: Soil736|Soil736.peg.1659

1402. MNXR117388_c
   O2 + 2 Menaquinol => 2 Menaquinone + 2 H2O  (cytosol)
   Genes: Soil736|Soil736.peg.4206

1403. MNXR104071_c
   ATP + Flavodoxin (reduced) - obsolete => H2O + DATP + Flavodoxin (oxidized) - obsolete  (cytosol)

1404. MNXR99598_c
   H+ + NADPH + Flavodoxin (oxidized) - obsolete => NADP+ + Flavodoxin (reduced) - obsolete  (cytosol)
   Genes: Soil736|Soil736.peg.2925

1405. MNXR114173_c
   2-C-methyl-D-erythritol 2,4-cyclodiphosphate + 2 Flavodoxin (reduced) - obsolete => H+ + H2O + 1-hydroxy-2-methyl-2-(E)-butenyl 4-diphosphate + 2 Flavodoxin (oxidized) - obsolete  (cytosol)
   Genes: Soil736|Soil736.peg.1570

1406. MNXR104823_c
   H2O + Thiamin monophosphate => thiamine + Phosphate  (cytosol)
   Genes: Soil736|Soil736.peg.1620

1407. MNXR99889_c
   C'-(3-Indolyl)-glycerol 3-phosphate => Indole + Glyceraldehyde 3-phosphate  (cytosol)
   Genes: Soil736|Soil736.peg.156 or Soil736|Soil736.peg.362 or Soil736|Soil736.peg.3737 or Soil736|Soil736.peg.452 or Soil736|Soil736.peg.4742

1408. MNXR96708_c
   Chorismate => Prephenate  (cytosol)
   Genes: Soil736|Soil736.peg.2400

1409. MNXR100784_c
   Chorismate <=> Isochorismate  (cytosol)

1410. MNXR110586_c
   Shikimate + NAD+ => H+ + NADH + 3-Dehydroshikimate  (cytosol)
   Genes: Soil736|Soil736.peg.4392

1411. MNXR101446_c
   NAD+ + L-Malate => NADH + CO2 + Pyruvate  (cytosol)
   Genes: Soil736|Soil736.peg.133 or Soil736|Soil736.peg.19

1412. MNXR101443_c
   NADP+ + L-Malate => CO2 + Pyruvate + NADPH  (cytosol)
   Genes: Soil736|Soil736.peg.1088

1413. MNXR94900_c
   3 Hydroxypropanoyl CoA + H2O => H+ + CoA + 3-hydroxypropanoate  (cytosol)
   Genes: Soil736|Soil736.peg.1236

1414. MNXR136208_c
   Palmitoyl-CoA (n-C16:0CoA) + 1-hexadecanoyl-sn-glycerol 3-phosphate => CoA + 1,2-dihexadecanoyl-sn-glycerol 3-phosphate  (cytosol)
   Genes: Soil736|Soil736.peg.4125

1415. MNXR99089_c
   H2O + Myristoyl-ACP (n-C14:0ACP) => H+ + Tetradecanoate (n-C14:0) + Acyl carrier protein  (cytosol)
   Genes: Soil736|Soil736.peg.4831

1416. MNXR99398_c
   3 H+ + Malonyl-[acyl-carrier protein] + 2 NADPH + Myristoyl-ACP (n-C14:0ACP) => CO2 + H2O + Palmitoyl-ACP (n-C16:0ACP) + 2 NADP+ + Acyl carrier protein  (cytosol)
   Genes: Soil736|Soil736.peg.2702 or (Soil736|Soil736.peg.2702 and Soil736|Soil736.peg.3818)

1417. MNXR95398_c
   H+ + Palmitoyl-ACP (n-C16:0ACP) + Phosphate => Hexadecanoyl-phosphate (n-C16:0) + Acyl carrier protein  (cytosol)

1418. MNXR95879_c
   Hexadecanoyl-phosphate (n-C16:0) + H2O => 2 H+ + Hexadecanoate (n-C16:0) + Phosphate  (cytosol)
   Genes: Soil736|Soil736.peg.1941

1419. MNXR99097_c
   H2O + Palmitoyl-ACP (n-C16:0ACP) => H+ + Hexadecanoate (n-C16:0) + Acyl carrier protein  (cytosol)
   Genes: Soil736|Soil736.peg.4831

1420. MNXR99404_c
   3 H+ + Malonyl-[acyl-carrier protein] + Palmitoyl-ACP (n-C16:0ACP) + 2 NADPH => CO2 + H2O + Octadecanoyl-ACP (n-C18:0ACP) + 2 NADP+ + Acyl carrier protein  (cytosol)
   Genes: Soil736|Soil736.peg.2702 or (Soil736|Soil736.peg.2702 and Soil736|Soil736.peg.3818)

1421. MNXR99419_c
   2 H+ + Malonyl-[acyl-carrier protein] + Palmitoyl-ACP (n-C16:0ACP) + NADPH => CO2 + H2O + NADP+ + Cis-octadec-11-enoyl-[acyl-carrier protein] (n-C18:1) + Acyl carrier protein  (cytosol)
   Genes: Soil736|Soil736.peg.2702 or (Soil736|Soil736.peg.2702 and Soil736|Soil736.peg.3818)

1422. MNXR100927_c
   2 H+ + Malonyl-[acyl-carrier protein] + Palmitoyl-ACP (n-C16:0ACP) + NADPH => CO2 + NADP+ + (R)-3-Hydroxyoctadecanoyl-[acyl-carrier protein] + Acyl carrier protein  (cytosol)
   Genes: Soil736|Soil736.peg.3585 or Soil736|Soil736.peg.753

1423. MNXR99418_c
   2 H+ + Malonyl-[acyl-carrier protein] + NADPH + Myristoyl-ACP (n-C14:0ACP) => CO2 + H2O + NADP+ + Cis-hexadec-9-enoyl-[acyl-carrier protein] (n-C16:1) + Acyl carrier protein  (cytosol)
   Genes: Soil736|Soil736.peg.2702 or (Soil736|Soil736.peg.2702 and Soil736|Soil736.peg.3818)

1424. MNXR95399_c
   H+ + Cis-hexadec-9-enoyl-[acyl-carrier protein] (n-C16:1) + Phosphate => Hexadecanoyl-phosphate (n-C16:1) + Acyl carrier protein  (cytosol)

1425. MNXR95880_c
   Hexadecanoyl-phosphate (n-C16:1) + H2O => 2 H+ + Phosphate + Hexadecenoate (n-C16:1)  (cytosol)
   Genes: Soil736|Soil736.peg.1941

1426. MNXR99103_c
   H2O + Cis-hexadec-9-enoyl-[acyl-carrier protein] (n-C16:1) => H+ + Acyl carrier protein + Hexadecenoate (n-C16:1)  (cytosol)
   Genes: Soil736|Soil736.peg.3286

1427. MNXR100926_c
   2 H+ + Malonyl-[acyl-carrier protein] + NADPH + Myristoyl-ACP (n-C14:0ACP) => CO2 + R-3-hydroxypalmitoyl-[acyl-carrier protein] + NADP+ + Acyl carrier protein  (cytosol)
   Genes: Soil736|Soil736.peg.2702 or (Soil736|Soil736.peg.2702 and Soil736|Soil736.peg.3818)

1428. MNXR99417_c
   2 H+ + Malonyl-[acyl-carrier protein] + NADPH + Dodecanoyl-ACP (n-C12:0ACP) => CO2 + Cis-tetradec-7-enoyl-[acyl-carrier protein] (n-C14:1) + H2O + NADP+ + Acyl carrier protein  (cytosol)
   Genes: Soil736|Soil736.peg.2702 or (Soil736|Soil736.peg.2702 and Soil736|Soil736.peg.3818)

1429. MNXR99093_c
   Cis-tetradec-7-enoyl-[acyl-carrier protein] (n-C14:1) + H2O => H+ + Tetradecenoate (n-C14:1) + Acyl carrier protein  (cytosol)
   Genes: Soil736|Soil736.peg.4831

1430. MNXR96380_c
   17 H+ + Acetoacetyl-ACP + 5 Malonyl-[acyl-carrier protein] + 12 NADPH => 5 CO2 + 6 H2O + 12 NADP+ + Myristoyl-ACP (n-C14:0ACP) + 5 Acyl carrier protein  (cytosol)
   Genes: Soil736|Soil736.peg.754

1431. MNXR96381_c
   16 H+ + Acetoacetyl-ACP + 5 Malonyl-[acyl-carrier protein] + 11 NADPH => 5 CO2 + Cis-tetradec-7-enoyl-[acyl-carrier protein] (n-C14:1) + 6 H2O + 11 NADP+ + 5 Acyl carrier protein  (cytosol)
   Genes: Soil736|Soil736.peg.754

1432. MNXR96386_c
   20 H+ + Acetoacetyl-ACP + 6 Malonyl-[acyl-carrier protein] + 14 NADPH => 6 CO2 + 7 H2O + Palmitoyl-ACP (n-C16:0ACP) + 14 NADP+ + 6 Acyl carrier protein  (cytosol)
   Genes: Soil736|Soil736.peg.754

1433. MNXR96391_c
   19 H+ + Acetoacetyl-ACP + 6 Malonyl-[acyl-carrier protein] + 13 NADPH => 6 CO2 + 7 H2O + 13 NADP+ + Cis-hexadec-9-enoyl-[acyl-carrier protein] (n-C16:1) + 6 Acyl carrier protein  (cytosol)
   Genes: Soil736|Soil736.peg.754

1434. MNXR96398_c
   22 H+ + Acetoacetyl-ACP + 7 Malonyl-[acyl-carrier protein] + 15 NADPH => 7 CO2 + 8 H2O + 15 NADP+ + Cis-octadec-11-enoyl-[acyl-carrier protein] (n-C18:1) + 7 Acyl carrier protein  (cytosol)
   Genes: Soil736|Soil736.peg.3827

1435. MNXR97892_c
   H2O + Trans-Hexadec-2-enoyl-CoA => (S)-3-Hydroxyhexadecanoyl-CoA  (cytosol)
   Genes: Soil736|Soil736.peg.547 or Soil736|Soil736.peg.2169 or Soil736|Soil736.peg.3951 or Soil736|Soil736.peg.2442 or Soil736|Soil736.peg.5402 or Soil736|Soil736.peg.5162 or Soil736|Soil736.peg.192 or Soil736|Soil736.peg.3585

1436. MNXR100548_c_2
   NAD+ + (S)-3-Hydroxyhexadecanoyl-CoA => H+ + NADH + 3-Oxohexadecanoyl-CoA  (cytosol)
   Genes: Soil736|Soil736.peg.3586

1437. MNXR95203_c_2
   CoA + 3-Oxohexadecanoyl-CoA => Acetyl-CoA + Tetradecanoyl-CoA (n-C14:0CoA)  (cytosol)

1438. MNXR105162_c
   Uridine + ATP => H+ + ADP + UMP  (cytosol)
   Genes: Soil736|Soil736.peg.3993

1439. MNXR105163_c
   Uridine + GTP => H+ + GDP + UMP  (cytosol)
   Genes: Soil736|Soil736.peg.3993

1440. MNXR105161_c
   H2O + Uridine => Uracil + D-Ribose  (cytosol)
   Genes: Soil736|Soil736.peg.2289

1441. MNXR101448_c
   NADH + 2-C-methyl-D-erythritol 2,4-cyclodiphosphate => H2O + 1-hydroxy-2-methyl-2-(E)-butenyl 4-diphosphate + NAD+  (cytosol)
   Genes: Soil736|Soil736.peg.1088

1442. MNXR101449_c
   H+ + 2-C-methyl-D-erythritol 2,4-cyclodiphosphate + Ferredoxin (reduced form 4:2) => Ferredoxin (oxidized form 4:2) + H2O + 1-hydroxy-2-methyl-2-(E)-butenyl 4-diphosphate  (cytosol)
   Genes: Soil736|Soil736.peg.1133

1443. MNXR100760_c
   Ferredoxin (oxidized form 4:2) + 2 H2 + NADP+ <=> 3 H+ + Ferredoxin (reduced form 4:2) + NADPH  (cytosol)
   Genes: Soil736|Soil736.peg.1336

1444. MNXR101862_c
   Ferredoxin (reduced form 4:2) + FADH2 + 2 NAD+ <=> 2 NADH + Ferredoxin (oxidized form 4:2) + FAD  (cytosol)
   Genes: Soil736|Soil736.peg.3407 and Soil736|Soil736.peg.5188

1445. MNXR105214_c
   CoA + Ferredoxin (oxidized form 4:2) + 4-Methyl-2-oxopentanoate <=> H+ + CO2 + Ferredoxin (reduced form 4:2) + Isovaleryl-CoA  (cytosol)
   Genes: Soil736|Soil736.peg.5032

1446. MNXR123141_c
   H+ + Isovaleryl-CoA + an oxidized electron-transfer flavoprotein => Dimethylacryloyl CoA + a reduced electron-transfer flavoprotein  (cytosol)
   Genes: Soil736|Soil736.peg.3082

1447. MNXR95318_c
   FADH2 + Dimethylacryloyl CoA => H+ + FAD + Isovaleryl-CoA  (cytosol)
   Genes: Soil736|Soil736.peg.2204 or Soil736|Soil736.peg.5001

1448. MNXR138241_c
   6-hydroxymethyl-dihydropterin pyrophosphate + 4-Aminobenzoate => Diphosphate + Dihydropteroate  (cytosol)
   Genes: Soil736|Soil736.peg.2402

1449. MNXR139168_c
   4-Aminobenzoate + 6-hydroxymethyl dihydropterin <=> H2O + Dihydropteroate  (cytosol)
   Genes: Soil736|Soil736.peg.1771

1450. MNXR140085_c
   6-hydroxymethyl-dihydropterin pyrophosphate + 4-Aminobenzoate => Diphosphate + 7,8-dihydropteroate  (cytosol)
   Genes: Soil736|Soil736.peg.1273

1451. MNXR140386_c
   4-Aminobenzoate + 6-hydroxymethyl dihydropterin <=> H2O + 7,8-dihydropteroate  (cytosol)
   Genes: Soil736|Soil736.peg.4755 or Soil736|Soil736.peg.4303 or Soil736|Soil736.peg.5104

1452. MNXR100030_c
   H2O + L-Glutamine => Ammonium + L-Glutamate  (cytosol)
   Genes: Soil736|Soil736.peg.3012 or Soil736|Soil736.peg.4178

1453. MNXR141999_c
   ATP + 6-hydroxymethyl dihydropterin <=> H+ + AMP + 2 Amino 4 hydroxy 6 hydroxymethyl 7 8 dihydropteridine diphosphate C7H8N5O8P2  (cytosol)
   Genes: Soil736|Soil736.peg.729

1454. MNXR125603_c
   Dihydroneopterin => Glycolaldehyde + 6-hydroxymethyl dihydropterin  (cytosol)
   Genes: Soil736|Soil736.peg.3257

1455. MNXR100694_c
   ATP + 6-hydroxymethyl dihydropterin => H+ + 6-hydroxymethyl-dihydropterin pyrophosphate + AMP  (cytosol)

1456. MNXR102239_c
   H+ + Oxalyl-CoA => CO2 + Formyl-CoA  (cytosol)
   Genes: Soil736|Soil736.peg.2156

1457. R11617_c
   H2O + oxamate <=> 2 Ammonium + Oxalate  (cytosol)
   Genes: Soil736|Soil736.peg.148